Tetrahydrobiopterin metabolism in Escherichia coli D9
Subsystem of AGORA2 Escherichia coli D9, a genome-scale metabolic model of Escherichia coli D9, version 2.01. It holds 3 reactions and 2 genes.

1. 6, 7-Dihydropteridine Reductase (DHPR), EC 1.5.1.34
   6,7-dihydrobiopterin + H+ + NADH => NAD+ + 5,6,7,8-tetrahydrobiopterin  (cytosol)
   Genes: SSJG_RS05835

2. GTP Cyclohydrolase I (GTPCI), EC 3.5.4.16
   GTP + H2O => 7,8-dihydroneopterin 3-triphosphate(4-) + Formate + H+  (cytosol)
   Genes: SSJG_RS19585

3. NADPH:6, 7-Dihydropteridine Oxidoreductase Ec:1.5.1.34 (r0398)
   6,7-dihydrobiopterin + H+ + NADPH => NADP+ + 5,6,7,8-tetrahydrobiopterin  (cytosol)
   Genes: SSJG_RS05835

Genes: SSJG_RS05835, SSJG_RS19585